A KEGG organism pathway
Organism: Corynebacterium diphtheriae C7 (beta) (Prokaryotes > Bacteria > Actinomycetota > Corynebacterium) (part 1 of 2)
Genes are placed on KEGG's reference pathway by orthology. The organism may not use every step.

Reaction sequence 1
(1) Cob(II)yrinate a,c diamide => Adenosyl cobyrinate a,c diamide. 2 ATP + 2 Cob(II)yrinate a,c diamide + [Reduced NADPH---hemoprotein reductase] <=> 2 Triphosphate + 2 Adenosyl cobyrinate a,c diamide + [Oxidized NADPH---hemoprotein reductase] (R12184, EC 2.5.1.17). Catalysed by cob(I)alamin adenosyltransferase: CDC7B_1847; cob(I)alamin adenosyltransferase: CDC7B_1491.
(2) Adenosyl cobyrinate a,c diamide => Adenosyl cobyrinate hexaamide. Adenosyl cobyrinate a,c diamide + 4 L-Glutamine + 4 ATP + 4 H2O <=> Adenosyl cobyrinate hexaamide + 4 L-Glutamate + 4 Orthophosphate + 4 ADP (R05225, EC 6.3.5.10). Catalysed by adenosylcobyric acid synthase: cobQ (CDC7B_1497).
(3) Adenosyl cobyrinate hexaamide => Adenosyl cobinamide. ATP + Adenosyl cobyrinate hexaamide + (R)-1-Aminopropan-2-ol <=> ADP + Orthophosphate + Adenosyl cobinamide (R07302, EC 6.3.1.10). Catalysed by adenosylcobinamide-phosphate synthase: CDC7B_1669.
(4) Adenosyl cobinamide => Adenosyl cobinamide phosphate. Adenosyl cobinamide + ATP <=> Adenosyl cobinamide phosphate + ADP (R05221, EC 2.7.1.156). Catalysed by adenosylcobinamide kinase / adenosylcobinamide-phosphate guanylyltransferase: cobU (CDC7B_1630). Alternatively: Adenosyl cobinamide + GTP <=> Adenosyl cobinamide phosphate + GDP (R06558, EC 2.7.1.156). Catalysed by adenosylcobinamide kinase / adenosylcobinamide-phosphate guanylyltransferase: cobU.
- Alternative to steps 3-4: Adenosyl cobyrinate hexaamide => Adenosyl cobinamide phosphate. Adenosyl cobyrinate hexaamide + D-1-Aminopropan-2-ol O-phosphate + ATP <=> Adenosyl cobinamide phosphate + ADP + Orthophosphate (R06529, EC 6.3.1.10). Catalysed by adenosylcobinamide-phosphate synthase: CDC7B_1669.
(5) Adenosyl cobinamide phosphate => Adenosine-GDP-cobinamide. Adenosyl cobinamide phosphate + GTP <=> Adenosine-GDP-cobinamide + Diphosphate (R05222, EC 2.7.7.62). Catalysed by adenosylcobinamide kinase / adenosylcobinamide-phosphate guanylyltransferase: cobU.
(6) New starting compound: Dimethylbenzimidazole => N1-(5-Phospho-alpha-D-ribosyl)-5,6-dimethylbenzimidazole. Nicotinate D-ribonucleotide + Dimethylbenzimidazole <=> Nicotinate + N1-(5-Phospho-alpha-D-ribosyl)-5,6-dimethylbenzimidazole + H+ (R04148, EC 2.4.2.21). Catalysed by nicotinate-nucleotide--dimethylbenzimidazole phosphoribosyltransferase: cobT (CDC7B_1631).
(7) N1-(5-Phospho-alpha-D-ribosyl)-5,6-dimethylbenzimidazole => alpha-Ribazole. N1-(5-Phospho-alpha-D-ribosyl)-5,6-dimethylbenzimidazole + H2O <=> alpha-Ribazole + Orthophosphate (R04594, EC 3.1.3.73). Catalysed by ribonuclease H / adenosylcobalamin/alpha-ribazole phosphatase: CDC7B_1662.
(8) Adenosine-GDP-cobinamide + alpha-Ribazole => Cobamide coenzyme. Cobamide coenzyme + GMP <=> Adenosine-GDP-cobinamide + alpha-Ribazole (R05223, EC 2.7.8.26). Catalysed by adenosylcobinamide-GDP ribazoletransferase: cobS (CDC7B_1632).

Reaction sequence 2
(1) L-Glutamyl-tRNA(Glu) => (S)-4-Amino-5-oxopentanoate. L-Glutamyl-tRNA(Glu) + NADPH + H+ <=> (S)-4-Amino-5-oxopentanoate + tRNA(Glu) + NADP+ (R04109, EC 1.2.1.70). Catalysed by glutamyl-tRNA reductase: hemA (CDC7B_0345).
(2) (S)-4-Amino-5-oxopentanoate => 5-Aminolevulinate. 5-Aminolevulinate <=> (S)-4-Amino-5-oxopentanoate (R02272, EC 5.4.3.8). Catalysed by glutamate-1-semialdehyde 2,1-aminomutase: hemL (CDC7B_0354).
(3) 5-Aminolevulinate => Porphobilinogen. 2 5-Aminolevulinate <=> Porphobilinogen + 2 H2O (R00036, EC 4.2.1.24). Catalysed by porphobilinogen synthase: hemB (CDC7B_0348).
(4) Porphobilinogen => Hydroxymethylbilane. 4 Porphobilinogen + H2O <=> Hydroxymethylbilane + 4 Ammonia (R00084, EC 2.5.1.61). Catalysed by hydroxymethylbilane synthase: hemC (CDC7B_0346).
(5) Hydroxymethylbilane => Uroporphyrinogen III. Hydroxymethylbilane <=> Uroporphyrinogen III + H2O (R03165, EC 4.2.1.75). Catalysed by uroporphyrinogen III methyltransferase / synthase: hemD (CDC7B_0347).
(6) Uroporphyrinogen III => Coproporphyrinogen III. Uroporphyrinogen III <=> Coproporphyrinogen III + 4 CO2 (R03197, EC 4.1.1.37). Catalysed by uroporphyrinogen decarboxylase: hemE (CDC7B_0352).
(7) Coproporphyrinogen III => Coproporphyrin III. Coproporphyrinogen III + 3 Oxygen <=> Coproporphyrin III + 3 Hydrogen peroxide (R04178, EC 1.3.3.15). Catalysed by protoporphyrinogen/coproporphyrinogen III oxidase: hemG (CDC7B_0353).
(8) Coproporphyrin III => Fe-coproporphyrin III. Fe-coproporphyrin III + 2 H+ <=> Coproporphyrin III + Fe2+ (R11329, EC 4.99.1.9). Catalysed by protoporphyrin/coproporphyrin ferrochelatase: hemH (CDC7B_1276).
(9) Fe-coproporphyrin III => Heme. Fe-coproporphyrin III + 2 Hydrogen peroxide <=> Heme + 2 CO2 + 4 H2O (R11522, EC 1.3.98.5). Catalysed by hydrogen peroxide-dependent heme synthase: CDC7B_1398.

Reaction sequence 3
(1) L-Aspartate => Iminoaspartate. L-Aspartate + Oxygen <=> Iminoaspartate + Hydrogen peroxide (R00481, EC 1.4.3.16). Catalysed by L-aspartate oxidase: nadB (CDC7B_2232).
(2) Iminoaspartate => Quinolinate. Quinolinate + 2 H2O + Orthophosphate <=> Iminoaspartate + Glycerone phosphate (R04292, EC 2.5.1.72). Catalysed by quinolinate synthase: nadA (CDC7B_2231).
(3) Quinolinate => Nicotinate D-ribonucleotide. Nicotinate D-ribonucleotide + Diphosphate + CO2 <=> Quinolinate + 5-Phospho-alpha-D-ribose 1-diphosphate (R03348, EC 2.4.2.19). Catalysed by nicotinate-nucleotide pyrophosphorylase (carboxylating): nadC (CDC7B_2233).
(4) Nicotinate D-ribonucleotide => Deamino-NAD+. ATP + Nicotinate D-ribonucleotide <=> Diphosphate + Deamino-NAD+ (R03005, EC 2.7.7.18). Catalysed by nicotinate-nucleotide adenylyltransferase: nadD (CDC7B_1757).
(5) Deamino-NAD+ => NAD+. ATP + Deamino-NAD+ + Ammonia <=> AMP + Diphosphate + NAD+ (R00189, EC 6.3.1.5). Catalysed by NAD+ synthase: nadE (CDC7B_1833).

Reaction sequence 4
(1) Pantothenate => D-4'-Phosphopantothenate. ATP + Pantothenate <=> ADP + D-4'-Phosphopantothenate (R03018, EC 2.7.1.33). Catalysed by type I pantothenate kinase: coaA (CDC7B_0846).
(2) D-4'-Phosphopantothenate => (R)-4'-Phosphopantothenoyl-L-cysteine. CTP + D-4'-Phosphopantothenate + L-Cysteine <=> CMP + Diphosphate + (R)-4'-Phosphopantothenoyl-L-cysteine (R04231, EC 6.3.2.5). Catalysed by phosphopantothenoylcysteine decarboxylase / phosphopantothenate---cysteine ligase: dfp (CDC7B_1320).
(3) (R)-4'-Phosphopantothenoyl-L-cysteine => Pantetheine 4'-phosphate. (R)-4'-Phosphopantothenoyl-L-cysteine <=> Pantetheine 4'-phosphate + CO2 (R03269, EC 4.1.1.36). Catalysed by phosphopantothenoylcysteine decarboxylase / phosphopantothenate---cysteine ligase: dfp.
(4) Pantetheine 4'-phosphate => Dephospho-CoA. ATP + Pantetheine 4'-phosphate <=> Diphosphate + Dephospho-CoA (R03035, EC 2.7.7.3). Catalysed by pantetheine-phosphate adenylyltransferase: coaD (CDC7B_1061).
(5) Dephospho-CoA => CoA. ATP + Dephospho-CoA <=> ADP + CoA (R00130, EC 2.7.1.24). Catalysed by dephospho-CoA kinase: coaE (CDC7B_1149).

Reaction sequence 5
(1) Pimeloyl-[acyl-carrier protein] => 8-Amino-7-oxononanoate. Pimeloyl-[acyl-carrier protein] + L-Alanine <=> 8-Amino-7-oxononanoate + Acyl-carrier protein + CO2 (R10124, EC 2.3.1.47). Catalysed by 8-amino-7-oxononanoate synthase: CDC7B_1386.
(2) New starting compound: Pimeloyl-CoA => 8-Amino-7-oxononanoate. Pimeloyl-CoA + L-Alanine <=> 8-Amino-7-oxononanoate + CoA + CO2 (R03210, EC 2.3.1.47). Catalysed by 8-amino-7-oxononanoate synthase: CDC7B_1386.
(3) 8-Amino-7-oxononanoate => 7,8-Diaminononanoate. S-Adenosyl-L-methionine + 8-Amino-7-oxononanoate <=> S-Adenosyl-4-methylthio-2-oxobutanoate + 7,8-Diaminononanoate (R03231, EC 2.6.1.62). Catalysed by adenosylmethionine---8-amino-7-oxononanoate aminotransferase: bioA (CDC7B_1188).
(4) 7,8-Diaminononanoate => Dethiobiotin. ATP + 7,8-Diaminononanoate + CO2 <=> ADP + Orthophosphate + Dethiobiotin (R03182, EC 6.3.3.3). Catalysed by dethiobiotin synthetase: bioD1 (CDC7B_1185), bioD (CDC7B_1189).
(5) Dethiobiotin => Biotin. Dethiobiotin + Sulfur donor + 2 S-Adenosyl-L-methionine + 2 e- + 2 H+ <=> Biotin + 2 L-Methionine + 2 5'-Deoxyadenosine (R01078, EC 2.8.1.6). Catalysed by biotin synthase: bioB (CDC7B_0068), CDC7B_1046.

Reaction sequence 6
(1) IMP => N6-(1,2-Dicarboxyethyl)-AMP. GTP + IMP + L-Aspartate <=> GDP + Orthophosphate + N6-(1,2-Dicarboxyethyl)-AMP (R01135, EC 6.3.4.4). Catalysed by adenylosuccinate synthase: purA (CDC7B_2013).
(2) N6-(1,2-Dicarboxyethyl)-AMP => AMP. N6-(1,2-Dicarboxyethyl)-AMP <=> Fumarate + AMP (R01083, EC 4.3.2.2). Catalysed by adenylosuccinate lyase: purB (CDC7B_1899).
(3) AMP => ADP. ATP + AMP <=> 2 ADP (R00127, EC 2.7.4.3). Catalysed by adenylate kinase: adk (CDC7B_0496).
(4) ADP => ATP. ATP + NDP <=> ADP + Nucleoside triphosphate (R00331, EC 2.7.4.6). Catalysed by nucleoside-diphosphate kinase: ndk (CDC7B_1765).

Reaction sequence 7
(1) Tetrahydrofolate => 5,10-Methylenetetrahydrofolate. 5,10-Methylenetetrahydrofolate + Glycine + H2O <=> Tetrahydrofolate + L-Serine (R00945, EC 2.1.2.1). Catalysed by glycine hydroxymethyltransferase: glyA (CDC7B_0847).
(2) 5,10-Methylenetetrahydrofolate <=> 5,10-Methenyltetrahydrofolate. 5,10-Methylenetetrahydrofolate + NADP+ <=> 5,10-Methenyltetrahydrofolate + NADPH (R01220, EC 1.5.1.5). Catalysed by methylenetetrahydrofolate dehydrogenase (NADP+) / methenyltetrahydrofolate cyclohydrolase: folD (CDC7B_0571).
(3) 5,10-Methenyltetrahydrofolate <=> 10-Formyltetrahydrofolate. 5,10-Methenyltetrahydrofolate + H2O <=> 10-Formyltetrahydrofolate + H+ (R01655, EC 3.5.4.9). Catalysed by methylenetetrahydrofolate dehydrogenase (NADP+) / methenyltetrahydrofolate cyclohydrolase: folD.
(4) 10-Formyltetrahydrofolate => Tetrahydrofolate. Tetrahydrofolate + Formate + ATP <=> ADP + Orthophosphate + 10-Formyltetrahydrofolate (R00943, EC 6.3.4.3). Catalysed by formate--tetrahydrofolate ligase: fhs (CDC7B_1247).

Reaction sequence 8
(1) Octanoyl-[acp] => [Lipoyl-carrier protein E2]-N6-octanoyl-L-lysine. Octanoyl-[acp] + Lipoyl-carrier protein E2 <=> [Lipoyl-carrier protein E2]-N6-octanoyl-L-lysine + Acyl-carrier protein (R12427, EC 2.3.1.181). Catalysed by lipoyl(octanoyl) transferase: lipB (CDC7B_1637).
(2) [Lipoyl-carrier protein E2]-N6-octanoyl-L-lysine => Enzyme N6-(dihydrolipoyl)lysine. [Lipoyl-carrier protein E2]-N6-octanoyl-L-lysine + [Fe-S] cluster scaffold protein carrying a [4Fe-4S]2+ cluster + 2 S-Adenosyl-L-methionine + 2 Reduced [2Fe-2S] ferredoxin + 8 H+ <=> Enzyme N6-(dihydrolipoyl)lysine + [Fe-S] cluster scaffold protein + 2 Hydrogen sulfide + 4 Fe2+ + 2 L-Methionine + 2 5'-Deoxyadenosine + 2 Oxidized [2Fe-2S] ferredoxin (R12423, EC 2.8.1.8). Catalysed by lipoyl synthase: lipA (CDC7B_1638).
(3) From the substrate of step 1: Octanoyl-[acp] => [Glycine cleavage system H]-N6-octanoyl-L-lysine. Octanoyl-[acp] + Glycine cleavage system H <=> [Glycine cleavage system H]-N6-octanoyl-L-lysine + Acyl-carrier protein (R12428, EC 2.3.1.181). Catalysed by lipoyl(octanoyl) transferase: lipB.
(4) [Glycine cleavage system H]-N6-octanoyl-L-lysine => Dihydrolipoylprotein. [Glycine cleavage system H]-N6-octanoyl-L-lysine + [Fe-S] cluster scaffold protein carrying a [4Fe-4S]2+ cluster + 2 S-Adenosyl-L-methionine + 2 Reduced [2Fe-2S] ferredoxin + 8 H+ <=> Dihydrolipoylprotein + [Fe-S] cluster scaffold protein + 2 Hydrogen sulfide + 4 Fe2+ + 2 L-Methionine + 2 5'-Deoxyadenosine + 2 Oxidized [2Fe-2S] ferredoxin (R12424, EC 2.8.1.8). Catalysed by lipoyl synthase: lipA.

Reaction sequence 9
(1) Uroporphyrinogen III => Precorrin 2. 2 S-Adenosyl-L-methionine + Uroporphyrinogen III <=> 2 S-Adenosyl-L-homocysteine + Precorrin 2 (R03194, EC 2.1.1.107). Catalysed by uroporphyrin-III C-methyltransferase: CDC7B_1487; uroporphyrinogen III methyltransferase / synthase: hemD.
(2) Precorrin 2 => Precorrin 3A. S-Adenosyl-L-methionine + Precorrin 2 <=> S-Adenosyl-L-homocysteine + Precorrin 3A + H+ (R03948, EC 2.1.1.130). Catalysed by precorrin-2 C20-methyltransferase / precorrin-3B C17-methyltransferase: cobIJ (CDC7B_1227).
(3) Precorrin 3A => Precorrin 3B. Precorrin 3A + Oxygen + NADH + H+ <=> Precorrin 3B + NAD+ + H2O (R05217, EC 1.14.13.83). Catalysed by precorrin-3B synthase: CDC7B_1225.
(4) Precorrin 3B => Precorrin 4. S-Adenosyl-L-methionine + Precorrin 3B <=> S-Adenosyl-L-homocysteine + Precorrin 4 (R05180, EC 2.1.1.131). Catalysed by precorrin-2 C20-methyltransferase / precorrin-3B C17-methyltransferase: cobIJ.
(5) Precorrin 4 => Precorrin 5. S-Adenosyl-L-methionine + Precorrin 4 <=> S-Adenosyl-L-homocysteine + Precorrin 5 (R05181, EC 2.1.1.133). Catalysed by precorrin-4/cobalt-precorrin-4 C11-methyltransferase: cobM (CDC7B_1229).
(6) Precorrin 5 => Precorrin 6X. Precorrin 6X + Acetate + S-Adenosyl-L-homocysteine <=> Precorrin 5 + S-Adenosyl-L-methionine + H2O (R05219, EC 2.1.1.152). Catalysed by precorrin-6A synthase: CDC7B_0743.
(7) Precorrin 6X => Precorrin 6Y. Precorrin 6Y + NADP+ <=> Precorrin 6X + NADPH + H+ (R05150, EC 1.3.1.54). Catalysed by precorrin-6A/cobalt-precorrin-6A reductase: cobK (CDC7B_1228).
(8) Precorrin 6Y => Precorrin 8X. 2 S-Adenosyl-L-methionine + Precorrin 6Y <=> 2 S-Adenosyl-L-homocysteine + Precorrin 8X + CO2 (R05149, EC 2.1.1.132). Catalysed by precorrin-6B C5,15-methyltransferase / cobalt-precorrin-6B C5,C15-methyltransferase: cobL (CDC7B_1230).
(9) Precorrin 8X <=> Hydrogenobyrinate (R05177, EC 5.4.99.61). Catalysed by precorrin-8X/cobalt-precorrin-8 methylmutase: cobH (CDC7B_1226).
(10) Hydrogenobyrinate => Hydrogenobyrinate a,c diamide. Hydrogenobyrinate + 2 L-Glutamine + 2 ATP + 2 H2O <=> Hydrogenobyrinate a,c diamide + 2 Orthophosphate + 2 L-Glutamate + 2 ADP (R05224, EC 6.3.5.9). Catalysed by cobyrinic acid a,c-diamide synthase: CDC7B_1490.
(11) Hydrogenobyrinate a,c diamide => Cob(II)yrinate a,c diamide. Hydrogenobyrinate a,c diamide + Cobalt ion + ATP + H2O <=> Cob(II)yrinate a,c diamide + Orthophosphate + ADP + H+ (R05227, EC 6.6.1.2). Catalysed by cobaltochelatase CobN: cobN (CDC7B_1224).

Reaction sequence 10 (genes listed for only part of it)
(1) L-Glutamate => L-Glutamyl-tRNA(Glu). tRNA(Glu) + L-Glutamate + ATP <=> L-Glutamyl-tRNA(Glu) + Diphosphate + AMP (R05578, EC 6.1.1.17). Catalysed by glutamyl-tRNA synthetase: gltX (CDC7B_0199), gltS (CDC7B_1037).
(2) L-Glutamyl-tRNA(Glu) => (S)-4-Amino-5-oxopentanoate. Reaction R04109 (hemA), as in step 1 of reaction sequence 2.
(3) (S)-4-Amino-5-oxopentanoate => 5-Aminolevulinate. Reaction R02272 (hemL), as in step 2 of reaction sequence 2.
(4) 5-Aminolevulinate => Porphobilinogen. Reaction R00036 (hemB), as in step 3 of reaction sequence 2.
(5) Porphobilinogen => Hydroxymethylbilane. Reaction R00084 (hemC), as in step 4 of reaction sequence 2.
(6) Hydroxymethylbilane => Uroporphyrinogen III. Reaction R03165 (hemD), as in step 5 of reaction sequence 2.
(7) Uroporphyrinogen III => Coproporphyrinogen III. Reaction R03197 (hemE), as in step 6 of reaction sequence 2.
(8) Coproporphyrinogen III => Protoporphyrinogen IX. Reaction R03220 or R06895. No gene is listed for this step.
(9) Protoporphyrinogen IX => Protoporphyrin. Protoporphyrinogen IX + 3 Oxygen <=> Protoporphyrin + 3 Hydrogen peroxide (R03222, EC 1.3.3.4). Catalysed by protoporphyrinogen/coproporphyrinogen III oxidase: hemG.
(10) Protoporphyrin => Heme. Protoporphyrin + Fe2+ <=> Heme + 2 H+ (R00310, EC 4.98.1.1). Catalysed by protoporphyrin/coproporphyrin ferrochelatase: hemH.

Reaction sequence 11 (genes listed for only part of it)
(1) GTP => 2,5-Diamino-6-(5-phospho-D-ribosylamino)pyrimidin-4(3H)-one. GTP + 4 H2O <=> Formate + 2,5-Diamino-6-(5-phospho-D-ribosylamino)pyrimidin-4(3H)-one + 2 Orthophosphate (R00425, EC 3.5.4.25). Catalysed by 3,4-dihydroxy 2-butanone 4-phosphate synthase / GTP cyclohydrolase II: ribA (CDC7B_1311).
(2) 2,5-Diamino-6-(5-phospho-D-ribosylamino)pyrimidin-4(3H)-one => 5-Amino-6-(5'-phosphoribosylamino)uracil. 2,5-Diamino-6-(5-phospho-D-ribosylamino)pyrimidin-4(3H)-one + H2O <=> 5-Amino-6-(5'-phosphoribosylamino)uracil + Ammonia (R03459, EC 3.5.4.26). Catalysed by diaminohydroxyphosphoribosylaminopyrimidine deaminase / 5-amino-6-(5-phosphoribosylamino)uracil reductase: ribD (CDC7B_1313).
(3) 5-Amino-6-(5'-phosphoribosylamino)uracil => 5-Amino-6-(5'-phospho-D-ribitylamino)uracil. 5-Amino-6-(5'-phospho-D-ribitylamino)uracil + NADP+ <=> 5-Amino-6-(5'-phosphoribosylamino)uracil + NADPH + H+ (R03458, EC 1.1.1.193). Catalysed by diaminohydroxyphosphoribosylaminopyrimidine deaminase / 5-amino-6-(5-phosphoribosylamino)uracil reductase: ribD.
(4) 5-Amino-6-(5'-phospho-D-ribitylamino)uracil => 5-Amino-6-(1-D-ribitylamino)uracil. Reaction R07280. No gene is listed for this step.
(5) New starting compound: D-Ribulose 5-phosphate => L-3,4-Dihydroxybutan-2-one 4-phosphate. D-Ribulose 5-phosphate <=> L-3,4-Dihydroxybutan-2-one 4-phosphate + Formate (R07281, EC 4.1.99.12). Catalysed by 3,4-dihydroxy 2-butanone 4-phosphate synthase / GTP cyclohydrolase II: ribA.
(6) 5-Amino-6-(1-D-ribitylamino)uracil + L-3,4-Dihydroxybutan-2-one 4-phosphate => 6,7-Dimethyl-8-(D-ribityl)lumazine. 5-Amino-6-(1-D-ribitylamino)uracil + L-3,4-Dihydroxybutan-2-one 4-phosphate <=> 6,7-Dimethyl-8-(D-ribityl)lumazine + 2 H2O + Orthophosphate (R04457, EC 2.5.1.78). Catalysed by 6,7-dimethyl-8-ribityllumazine synthase: ribH (CDC7B_1310).
(7) 6,7-Dimethyl-8-(D-ribityl)lumazine => Riboflavin. 2 6,7-Dimethyl-8-(D-ribityl)lumazine <=> Riboflavin + 5-Amino-6-(1-D-ribitylamino)uracil (R00066, EC 2.5.1.9). Catalysed by riboflavin synthase: ribE (CDC7B_1312).
(8) Riboflavin => FMN. ATP + Riboflavin <=> ADP + FMN (R00549, EC 2.7.1.26). Catalysed by riboflavin kinase / FMN adenylyltransferase: ripF (CDC7B_1473).
(9) FMN => FAD. ATP + FMN <=> Diphosphate + FAD (R00161, EC 2.7.7.2). Catalysed by riboflavin kinase / FMN adenylyltransferase: ripF.

Reaction sequence 12 (genes listed for only part of it)
(1) GTP => 2,5-Diamino-6-(5-phospho-D-ribosylamino)pyrimidin-4(3H)-one. Reaction R00425 (ribA), as in step 1 of reaction sequence 11.
(2) 2,5-Diamino-6-(5-phospho-D-ribosylamino)pyrimidin-4(3H)-one => Dihydroneopterin phosphate. Reaction R11072. No gene is listed for this step.
(3) Dihydroneopterin phosphate => 7,8-Dihydroneopterin. Reaction R04621. No gene is listed for this step.
(4) 7,8-Dihydroneopterin => 6-(Hydroxymethyl)-7,8-dihydropterin. 7,8-Dihydroneopterin <=> Glycolaldehyde + 6-(Hydroxymethyl)-7,8-dihydropterin (R03504, EC 4.1.2.25). Catalysed by 7,8-dihydroneopterin aldolase/epimerase/oxygenase: folX (CDC7B_1960).

This pathway is Biosynthesis of cofactors - Corynebacterium diphtheriae C7 (beta).
KEGG pathway cds01240
Class: Pathway map
